One subsystem of AGORA 1.03 Gordonia rubripertincta NBRC 101908, a genome-scale metabolic model of Gordonia rubripertincta NBRC 101908: 14 reactions and 11 genes.

1. Cytosine Deaminase, EC 3.5.4.1
   cytosine + H2O + H+ -> Ammonium + uracil  (cytosol)
   Genes: g.23931.CDS.2552

2. dCTP aminohydrolase (dUMP-forming)
   dCTP + 2 H2O -> dUMP + Ammonium + Diphosphate  (cytosol)
   Genes: g.23931.CDS.1271

3. 5-Nucleotidase (dUMP), EC 3.1.3.5, 3.1.3.89
   dUMP + H2O -> Deoxyuridine + phosphate  (cytosol)
   Genes: g.23931.CDS.2971

4. Deoxycytidine Deaminase, EC 3.5.4.5
   Deoxycytidine + H2O + H+ -> Deoxyuridine + Ammonium  (cytosol)
   Genes: g.23931.CDS.1271 or g.23931.CDS.1939

5. Dihydropyrimidinase (5, 6-Dihydrouracil), EC 3.5.2.2
   5,6-dihydrouracil + H2O -> N-carbamoyl-beta-alaninate + H+  (cytosol)
   Genes: g.23931.CDS.2763 or g.23931.CDS.4788 or g.23931.CDS.4000

6. Dihydropyrimidinase (Dihydrothymine), EC 3.5.2.2
   5,6-dihydrothymine + H2O -> 3-Ureidoisobutyrate + H+  (cytosol)
   Genes: g.23931.CDS.2763 or g.23931.CDS.4000 or g.23931.CDS.4788

7. DUTP Diphosphatase, EC 3.6.1.-, 3.6.1.23, 3.6.1.9
   dUTP + H2O -> dUMP + H+ + Diphosphate  (cytosol)
   Genes: g.23931.CDS.1897 or g.23931.CDS.3237

8. 5-Methylcytosine aminohydrolase
   5-Methylcytosine + H2O + H+ -> Ammonium + Thymine  (cytosol)
   Genes: g.23931.CDS.2552

9. Thymidine Phosphorylase, EC 2.4.2.2, 2.4.2.4
   phosphate + Thymidine <-> 2-Deoxy-D-ribose 1-phosphate + Thymine  (cytosol)
   Genes: g.23931.CDS.1452

10. 5-Nucleotidase (CMP), EC 3.1.3.5, 3.1.3.91
   CMP + H2O -> Cytidine + phosphate  (cytosol)

11. Cytidine Deaminase, EC 3.5.4.5
   Cytidine + H2O + H+ -> Ammonium + Uridine  (cytosol)
   Genes: g.23931.CDS.1271 or g.23931.CDS.1939

12. 5-Nucleotidase (dTMP), EC 3.1.3.35, 3.1.3.5, 3.1.3.89
   dTMP + H2O -> phosphate + Thymidine  (cytosol)

13. P1,P4-Bis(5-nucleosyl)-tetraphosphate nucleotidohydrolase
   H2O + P1,P4-Bis(5-uridyl) tetraphosphate; UppppU <-> 2 H+ + UMP + UTP  (cytosol)
   Genes: g.23931.CDS.3539

14. 5-Nucleotidase (UMP), EC 3.1.3.5
   H2O + UMP -> phosphate + Uridine  (cytosol)

Genes: g.23931.CDS.2552, g.23931.CDS.1271, g.23931.CDS.1939, g.23931.CDS.2763, g.23931.CDS.4788, g.23931.CDS.4000, g.23931.CDS.1897, g.23931.CDS.3237, g.23931.CDS.2971, g.23931.CDS.1452, g.23931.CDS.3539

Subsystem: Pyrimidine catabolism